One subsystem of AGORA2 Blautia nov ERR1022424, a genome-scale metabolic model of Blautia nov ERR1022424, version 2.01: 18 reactions and 19 genes.

1. Adenosylhomocysteinase, EC 3.3.1.1
   S-Adenosyl-L-homocysteine + H2O <=> Adenosine + L-homocysteine  (cytosol)
   Genes: ERR1022424.contigs.RAST.CDS.610
   MetaNetX MNXR578

2. O-Acetyl-L-homoserine acetate-lyase, EC 2.5.1.49
   O-Acetyl-L-homoserine + Reduced thioredoxin + thiosulfate(2-) <=> Acetate + H+ + L-homocysteine + Sulfite + Oxidized thioredoxin  (cytosol)
   Genes: ERR1022424.contigs.RAST.CDS.3203 or ERR1022424.contigs.RAST.CDS.67 or ERR1022424.contigs.RAST.CDS.2957
   MetaNetX MNXR93985

3. cysteine synthase (Thiosulfate), EC 2.5.1.47
   O-Acetyl-L-serine + Reduced thioredoxin + thiosulfate(2-) <=> Acetate + L-cysteine + H+ + Sulfite + Oxidized thioredoxin  (cytosol)
   Genes: ERR1022424.contigs.RAST.CDS.3944
   MetaNetX MNXR82091

4. Cysteine Desulfhydrase, EC 4.4.1.1
   L-cysteine + H2O => Hydrogen sulfide + Ammonium + Pyruvate  (cytosol)
   Genes: ERR1022424.contigs.RAST.CDS.854
   MetaNetX MNXR82085

5. O-acetylhomoserine (thiol)-lyase, EC 2.5.1.49
   O-Acetyl-L-homoserine + Hydrogen sulfide => Acetate + H+ + L-homocysteine  (cytosol)
   Genes: ERR1022424.contigs.RAST.CDS.2957 or ERR1022424.contigs.RAST.CDS.3203 or ERR1022424.contigs.RAST.CDS.67
   MetaNetX MNXR30666

6. 5-MethyltetrahydrofolateL-homocysteine S-methyltransferase, EC 2.1.1.13
   5-Methyltetrahydrofolate + L-homocysteine <=> H+ + L-methionine + 5,6,7,8-Tetrahydrofolate  (cytosol)
   Genes: ERR1022424.contigs.RAST.CDS.2380 or ERR1022424.contigs.RAST.CDS.889
   MetaNetX MNXR3495

7. Methionine Adenosyltransferase, EC 2.5.1.6
   ATP + H2O + L-methionine => S-Adenosyl-L-methionine + phosphate + Diphosphate  (cytosol)
   Genes: ERR1022424.contigs.RAST.CDS.2815 or ERR1022424.contigs.RAST.CDS.2499 or ERR1022424.contigs.RAST.CDS.1506
   Rhea 21083; KEGG R00177; MetaNetX MNXR101407

8. cysteine synthase, EC 2.5.1.47
   O-Acetyl-L-serine + Hydrogen sulfide => Acetate + L-cysteine + H+  (cytosol)
   Genes: ERR1022424.contigs.RAST.CDS.3944
   MetaNetX MNXR30965

9. O-Acetyl-L-homoserine succinate-lyase (adding cysteine), EC 2.5.1.48
   O-Acetyl-L-homoserine + L-cysteine => Acetate + L-cystathionine + H+  (cytosol)
   Genes: ERR1022424.contigs.RAST.CDS.853
   MetaNetX MNXR79604

10. cystathionine b-lyase, EC 4.4.1.8
   L-cystathionine + H2O => L-homocysteine + Ammonium + Pyruvate  (cytosol)
   Genes: ERR1022424.contigs.RAST.CDS.854
   MetaNetX MNXR93712

11. O-succinylhomoserine lyase reversible, EC 4.2.99.9
   L-cysteine + O-Succinyl-L-homoserine <=> L-cystathionine + H+ + Succinate  (cytosol)
   Genes: ERR1022424.contigs.RAST.CDS.853
   MetaNetX MNXR15065

12. O-succinylhomoserine lyase (H2S), irreversible, EC 4.2.99.9
   Hydrogen sulfide + O-Succinyl-L-homoserine => H+ + L-homocysteine + Succinate  (cytosol)
   Genes: ERR1022424.contigs.RAST.CDS.67 or ERR1022424.contigs.RAST.CDS.3203 or ERR1022424.contigs.RAST.CDS.2957
   MetaNetX MNXR32404

13. S-adenosylhomocysteine nucleosidase reversible, EC 3.2.2.9
   S-Adenosyl-L-homocysteine + H2O <=> Adenine + S-Ribosyl-L-homocysteine  (cytosol)
   Genes: ERR1022424.contigs.RAST.CDS.1960 and ERR1022424.contigs.RAST.CDS.1960
   MetaNetX MNXR579

14. S-ribosylhomocysteine cleavage enzyme, EC 4.4.1.21
   S-Ribosyl-L-homocysteine => 4,5-dihydroxy-2,3-pentanedione + L-homocysteine  (cytosol)
   Genes: ERR1022424.contigs.RAST.CDS.3689
   MetaNetX MNXR4623

15. homoserine O-succinyltransferase, EC 2.3.1.46
   L-homoserine + Succinyl-CoA => CoA + O-Succinyl-L-homoserine  (cytosol)
   Genes: ERR1022424.contigs.RAST.CDS.259 or ERR1022424.contigs.RAST.CDS.1661
   MetaNetX MNXR3051

16. O-succinylhomoserine lyase (elimination)
   H2O + O-Succinyl-L-homoserine => 2-Oxobutanoate + H+ + Ammonium + Succinate  (cytosol)
   Genes: ERR1022424.contigs.RAST.CDS.853

17. Serine acetyltransferase (EC 2.3.1.30)
   Acetyl-CoA + L-serine => O-Acetyl-L-serine + CoA  (cytosol)
   Genes: ERR1022424.contigs.RAST.CDS.2150
   MetaNetX MNXR4808

18. L-Serine Ammonia-Lyase Ec:4.3.1.17
   L-serine => Ammonium + Pyruvate  (cytosol)
   Genes: ERR1022424.contigs.RAST.CDS.4496 and ERR1022424.contigs.RAST.CDS.4495
   MetaNetX MNXR84190

Genes: ERR1022424.contigs.RAST.CDS.610, ERR1022424.contigs.RAST.CDS.1960, ERR1022424.contigs.RAST.CDS.2957, ERR1022424.contigs.RAST.CDS.3203, ERR1022424.contigs.RAST.CDS.67, ERR1022424.contigs.RAST.CDS.854, ERR1022424.contigs.RAST.CDS.3944, ERR1022424.contigs.RAST.CDS.259, ERR1022424.contigs.RAST.CDS.1661, ERR1022424.contigs.RAST.CDS.2815, ERR1022424.contigs.RAST.CDS.2499, ERR1022424.contigs.RAST.CDS.1506, ERR1022424.contigs.RAST.CDS.853, ERR1022424.contigs.RAST.CDS.2380, ERR1022424.contigs.RAST.CDS.889, ERR1022424.contigs.RAST.CDS.3689, ERR1022424.contigs.RAST.CDS.2150, ERR1022424.contigs.RAST.CDS.4496, ERR1022424.contigs.RAST.CDS.4495

Subsystem: Methionine and cysteine metabolism